metacyc:pyruvate fermentation to acetone in Escherichia coli K-12
Subsystem of Escherichia coli str. K-12 substr. MG1655 merged with RP_model_1_1 (brsynth/rptools), a genome-scale metabolic model of Escherichia coli K-12. It holds 3 reactions and 5 genes.
The model file names no subsystems; reactions are grouped by the subsystem or pathway that their identifiers have in BiGG, VMH, KEGG or MetaCyc, so a group may be only a fragment of its pathway.

1. R43732CB3_1, EC 2.3.1.9
   CoA + acetoacetyl-CoA <-> 2 acetyl-CoA  (cytoplasm)
   Genes: ATOB_ECOLI
   Rhea 21036, 21037; KEGG R00238; MetaNetX MNXR95194

2. RF4FC1C0, EC 2.8.3.8, 2.8.3.9
   acetoacetate + acetyl-CoA -> acetoacetyl-CoA + acetate  (cytoplasm)
   Genes: ATOA_ECOLI and ATOD_ECOLI
   Rhea 27806, 27807; KEGG R01359; MetaNetX MNXR95193

3. R43732CB3_2, EC 2.3.1.9
   CoA + acetoacetyl-CoA -> 2 acetyl-CoA  (cytoplasm)
   Genes: FADA_ECOLI or FADI_ECOLI
   Rhea 21036, 21037; KEGG R00238; MetaNetX MNXR95194

Genes: ATOB_ECOLI, FADA_ECOLI, FADI_ECOLI, ATOA_ECOLI, ATOD_ECOLI